Faecalibacterium_prausnitzii (ChildrenGutMicrobialGEMs), a genome-scale metabolic model of Faecalibacterium prausnitzii: subsystems with one or two reactions

Taurine and hypotaurine metabolism
- H+ + ATP + Acetate <=> Acetylphosphate + ADP in the cytosol. ATP:acetate phosphotransferase (EC 2.7.2.1), no gene assigned.
- H+ + Acetyl-CoA + Phosphate <=> Acetylphosphate + CoA in the cytosol. Acetyl-CoA:orthophosphate acetyltransferase (EC 2.3.1.8), no gene assigned.

Aminobenzoate degradation
- H2O + 4-Nitrophenyl phosphate => H+ + Phosphate + PNP in the cytosol. 4-Nitrophenyl phosphate phosphohydrolase (EC 3.1.3.1), no gene assigned.

Selenocompound metabolism
- ATP + H2O + Selenide <=> 2 H+ + Phosphate + AMP + Selenophosphate in the cytosol. ATP:selenide, water phosphotransferase (EC 2.7.9.3), no gene assigned.

D-Alanine metabolism
- L-Alanine <=> D-Alanine in the cytosol. L-Alanine racemase (EC 5.1.1.1), no gene assigned.
- ATP + 2 D-Alanine => H+ + ADP + Phosphate + Ala-Ala in the cytosol. D-AlanineD-Alanine ligase (ADP-forming) (EC 6.3.2.4), no gene assigned.

Synthesis and degradation of ketone bodies
- HMG-CoA <=> Acetyl-CoA + Acetoacetate in the cytosol. (S)-3-Hydroxy-3-methylglutaryl-CoA acetoacetate-lyase (EC 4.1.3.4), no gene assigned.

Butanoate metabolism
- H+ + ATP + CoA + Acetoacetate => PPi + AMP + Acetoacetyl-CoA in the cytosol. Acetoacetate:CoA ligase (AMP-forming) (EC 6.2.1.16), no gene assigned.
- H+ + NADH + Butanal <=> NAD + n-Butanol in the cytosol. rxn02527 (EC 1.1.1.-), no gene assigned.

Biosynthesis of siderophore group nonribosomal peptides
- H2O + Isochorismate => Pyruvate + 2,3-Dihydroxy-2,3-dihydrobenzoate in the cytosol. Isochorismate pyruvate-hydrolase (EC 3.3.2.1), no gene assigned.

Glutathione metabolism
- H2O + Cys-Gly <=> Glycine + L-Cysteine in the cytosol. membrane alanyl aminopeptidase (EC 3.4.11.1), no gene assigned.
- L-Glutamate + Cys-Gly => H2O + GSH in the cytosol. glutathione hydralase (periplasmic) (EC 2.3.2.2), encoded by unknown gene.

Carbon fixation in photosynthetic organisms
- Glyceraldehyde3-phosphate + D-fructose-6-phosphate <=> D-Xylulose5-phosphate + D-Erythrose4-phosphate in the cytosol. D-Fructose 6-phosphate:D-glyceraldehyde-3-phosphate glycolaldehyde (EC 2.2.1.1), no gene assigned.
- Sedoheptulose 1,7-bisphosphate <=> D-Erythrose4-phosphate + Glycerone-phosphate in the cytosol. Sedoheptulose 1,7-bisphosphate D-glyceraldehyde-3-phosphate-lyase (EC 4.1.2.-), no gene assigned.

Glycerolipid metabolism
- ATP + Glycerol <=> ADP + Glycerol-3-phosphate in the cytosol. ATP:glycerol 3-phosphotransferase (EC 2.7.1.30), no gene assigned.

Citrate cycle (TCA cycle)
- L-Malate <=> Fumarate + H2O in the cytosol. (S)-Malate hydro-lyase (EC 4.2.1.2), no gene assigned.

Benzoate degradation
- NADP + (S)-3-Hydroxybutyryl-CoA <=> H+ + NADPH + Acetoacetyl-CoA in the cytosol. (S)-3-Hydroxybutanoyl-CoA:NADP+ oxidoreductase (EC 1.1.1.157), no gene assigned.

Phenylalanine metabolism
- 2-Oxoglutarate + L-Phenylalanine <=> L-Glutamate + Phenylpyruvate in the cytosol. L-Phenylalanine:2-oxoglutarate aminotransferase (EC 2.6.1.1), no gene assigned.

Fatty acid degradation
- 2 Acetyl-CoA <=> CoA + Acetoacetyl-CoA in the cytosol. Acetyl-CoA:acetyl-CoA C-acetyltransferase (EC 2.3.1.16), no gene assigned.

Carbon fixation pathways in prokaryotes
- Fumarate + FADH2 => Succinate + FAD in the cytosol. Succinate:(acceptor) oxidoreductase (EC 1.3.99.1), no gene assigned.

Tropane, piperidine and pyridine alkaloid biosynthesis
- 2-Aminoadipate 6-semialdehyde => H+ + H2O + delta1-Piperideine-6-L-carboxylate in the cytosol. 2-Aminoadipate 6-semialdehyde (EC 1.4.1.18), encoded by unknown gene.

Toluene degradation
- H2O + NADP + p-Hydroxybenzaldehyde => 2 H+ + NADPH + 4-Hydroxybenzoate in the cytosol. 4-Hydroxybenzaldehyde:NADP+ oxidoreductase (EC 1.2.1.7), encoded by unknown gene.

beta-Alanine metabolism
- H+ + L-Aspartate => CO2 + beta-Alanine in the cytosol. L-Aspartate 1-carboxy-lyase (EC 4.1.1.11), encoded by unknown gene.